Amino Acid Metabolism in an organism or community that the file does not name
Subsystem of bin_23_metaspades (gzampieri/coco_paper), a genome-scale metabolic model of an organism or community that the file does not name. It holds 6 reactions and 5 genes.
The model file names no subsystems; reactions are grouped by the subsystem or pathway that their identifiers have in BiGG, VMH, KEGG or MetaCyc, so a group may be only a fragment of its pathway.

- LL-2,6-Diaminoheptanedioate + 2-Oxoglutarate => L-Glutamate + H+ + H2O + 2,3,4,5-Tetrahydrodipicolinate in the cytosol. LL-diaminopimelate aminotransferase (EC 2.6.1.83), encoded by bin_23_metaspades__1_541.
- N2-Acetyl-L-ornithine + L-Glutamate <=> N-Acetyl-L-glutamate + Ornithine in the cytosol. Ornithine transacetylase (EC 2.3.1.35), encoded by bin_23_metaspades__1_644.
- ATP + CoA + 4-Hydroxyphenylacetate => AMP + Diphosphate + 4 Hydroxyphenylacetyl CoA C29H42N7O18P3S in the cytosol. Phenylacetate-CoA ligase (hydroxyphenylacetate) (EC 6.2.1.-), encoded by bin_23_metaspades__1_430.
- ATP + CoA + Indole 3 acetate => AMP + Diphosphate + S-2-(indol-3-yl)acetyl-CoA in the cytosol. Phenylacetate-CoA ligase (indoleacetate), encoded by bin_23_metaspades__1_430.
- Glyceraldehyde 3-phosphate + L-Glutamine + Alpha-D-Ribose 5-phosphate => L-Glutamate + H+ + 3 H2O + Phosphate + Pyridoxal 5'-phosphate in the cytosol. Pyridoxal-5-phosphate synthase, encoded by bin_23_metaspades__1_1129 and bin_23_metaspades__1_650.
- L-Homoserine + O-Phospho-L-serine => O-Phospho-L-homoserine + L-Serine in the cytosol. Phosphoserine:homoserine phosphotransferase, no gene assigned.

Genes: bin_23_metaspades__1_541, bin_23_metaspades__1_644, bin_23_metaspades__1_430, bin_23_metaspades__1_1129, bin_23_metaspades__1_650